AGORA2 Bacillus cereus SJ1: Pyrimidine catabolism
Organism: Bacillus cereus SJ1
13 reactions and 9 genes.

reaction | equation | compartment | EC | gene rule | PMID
Cytosine Deaminase | cytosine + H2O + H+ → Ammonium + uracil | cytosol | 3.5.4.1 | BCSJ1_RS07550 | -
Pyrimidine-Nucleoside Phosphorylase (Uracil) | phosphate + Uridine ⇌ alpha-D-Ribose 1-phosphate + uracil | cytosol | 2.4.2.2, 2.4.2.3 | BCSJ1_RS14780 or BCSJ1_RS12900 | -
pyrimidine nucleoside phosphorylase cytosine | cytosine + alpha-D-Ribose 1-phosphate ⇌ Cytidine + phosphate | cytosol | 2.4.2.2 | BCSJ1_RS12900 or BCSJ1_RS14780 | -
Cytidine Deaminase | Cytidine + H2O + H+ → Ammonium + Uridine | cytosol | 3.5.4.5 | BCSJ1_RS14785 or BCSJ1_RS05005 | -
DCMP Deaminase | dCMP + H2O + H+ ⇌ dUMP + Ammonium | cytosol | 3.5.4.12 | BCSJ1_RS15105 | -
5-Nucleotidase (dUMP) | dUMP + H2O → Deoxyuridine + phosphate | cytosol | 3.1.3.5, 3.1.3.89 | BCSJ1_RS12975 | -
NAD dependent dihydoorotic acid dehydrogenase | (S)-dihydroorotate + NAD+ → H+ + NADH + Orotate | cytosol | - | 699184.4.5030_10.peg or 699184.4.5031_11.peg | -
5-Methylcytosine aminohydrolase | 5-Methylcytosine + H2O + H+ → Ammonium + Thymine | cytosol | 3.5.4.1 | BCSJ1_RS07550 | -
5-Nucleotidase (UMP) | H2O + UMP → phosphate + Uridine | cytosol | 3.1.3.5 | BCSJ1_RS12975 | -
5-Nucleotidase (dCMP) | dCMP + H2O → Deoxycytidine + phosphate | cytosol | 3.1.3.5, 3.1.3.89 | BCSJ1_RS12975 | -
Deoxycytidine Deaminase | Deoxycytidine + H2O + H+ → Deoxyuridine + Ammonium | cytosol | 3.5.4.5 | BCSJ1_RS05005 or BCSJ1_RS14785 | -
5-Nucleotidase (CMP) | CMP + H2O → Cytidine + phosphate | cytosol | 3.1.3.5, 3.1.3.91 | BCSJ1_RS12975 | -
5-Nucleotidase (dTMP) | dTMP + H2O → phosphate + Thymidine | cytosol | 3.1.3.35, 3.1.3.5, 3.1.3.89 | BCSJ1_RS12975 | -

Genes: BCSJ1_RS07550, BCSJ1_RS14785, BCSJ1_RS05005, BCSJ1_RS15105, 699184.4.5030_10.peg, 699184.4.5031_11.peg, BCSJ1_RS12975, BCSJ1_RS12900, BCSJ1_RS14780